AGORA2 Staphylococcus aureus subsp aureus WBG10049: NAD metabolism
Organism: Staphylococcus aureus subsp aureus WBG10049
10 reactions and 8 genes.

- ATP + NAD+ -> ADP + H+ + NADP+ in the cytosol. NAD Kinase (EC 2.7.1.23), encoded by SAXG_RS08800. Rhea 18632; KEGG R00104; MetaNetX MNXR101882.
- dTTP + NAD+ -> dTDP + H+ + NADP+ in the cytosol. NAD kinase (dTTP) (EC 2.7.1.23), encoded by SAXG_RS08800. MetaNetX MNXR94325.
- phosphate + N-Ribosylnicotinamide <-> H+ + Nicotinamide + alpha-D-Ribose 1-phosphate in the cytosol. Purine-Nucleoside Phosphorylase (EC 2.4.2.-, 2.4.2.1), encoded by SAXG_RS17690 or SAXG_RS14415. KEGG R02294; MetaNetX MNXR103048.
- H2O + Nicotinamide -> Nicotinate + Ammonium in the cytosol. nicotinamidase (EC 3.5.1.19), encoded by SAXG_RS13650. MetaNetX MNXR83458.
- H+ + Nicotinate + 5-Phospho-alpha-D-ribose 1-diphosphate -> Nicotinate D-ribonucleotide + Diphosphate in the cytosol. NAPRTase (EC 2.4.2.11), encoded by SAXG_RS13625. MetaNetX MNXR101910.
- ATP + H+ + Nicotinate D-ribonucleotide -> Deamino-NAD+ + Diphosphate in the cytosol. Nicotinate-Nucleotide Adenylyltransferase (EC 2.7.7.1, 2.7.7.18), encoded by 585160.3.1133.peg. Rhea 22863; KEGG R03005; MetaNetX MNXR101978.
- ATP + Deamino-NAD+ + Ammonium -> AMP + H+ + NAD+ + Diphosphate in the cytosol. NAD synthase (nh3) (EC 6.3.1.5, 6.3.5.1), encoded by 585160.3.1454.peg. Rhea 21191; KEGG R00189; MetaNetX MNXR101897.
- 5,6-Dimethylbenzimidazole + Nicotinate D-ribonucleotide -> N1-(5-Phospho-alpha-D-ribosyl)-5,6-dimethylbenzimidazole + H+ + Nicotinate in the cytosol. Nicotinate-nucleotide dimethylbenzimidazole phosphoribosyltransferase (EC 2.4.2.21), no gene assigned. MetaNetX MNXR3837.
- H+ + Nicotinate + alpha-D-Ribose 1-phosphate <-> Nicotinate D-ribonucleoside + phosphate in the cytosol. nucleotide phosphatase (EC 2.4.2.1), encoded by SAXG_RS14415 or SAXG_RS17690. MetaNetX MNXR3856.
- H2O + Nicotinate D-ribonucleotide -> Nicotinate D-ribonucleoside + phosphate in the cytosol. Nicotinate D-Ribonucleotide Phosphohydrolase (EC 3.1.3.-, 3.1.3.5), encoded by SAXG_RS17330. Rhea 30938; KEGG R03346; MetaNetX MNXR102027.